bin.1.permissive (franciscozorrilla/metaGEM): genome-scale metabolic model of an organism or community that the file does not name
File bin.1.permissive.xml in the GitHub repository franciscozorrilla/metaGEM.
Description: This model was built with CarveMe version 1.2.2

The model has 993 reactions, 829 metabolites and 165 genes. Metabolites by compartment: cytosol 577, extracellular space 135, periplasm 117.
The model file names no subsystems; reactions are grouped by the subsystem or pathway that their identifiers have in BiGG, VMH, KEGG or MetaCyc, so a group may be only a fragment of its pathway.

Subsystems (reactions, genes):
- Exchange and demand reactions: 135, 0
- Glycerophospholipid metabolism: 87, 2
- Transport: 87, 27
- Cell Envelope Biosynthesis: 83, 13
- Transport, Inner Membrane: 78, 11
- Cofactor and Prosthetic Group Biosynthesis: 55, 14
- Alternate Carbon Metabolism: 46, 18
- Nucleotide Salvage Pathway: 35, 11
- Transport, extracellular: 31, 7
- Transport, Outer Membrane Porin: 23, 0
- Purine and Pyrimidine Biosynthesis: 20, 8
- Lipopolysaccharide Biosynthesis / Recycling: 19, 3
- Glycolysis / Gluconeogenesis: 17, 13
- Valine, leucine, and isoleucine metabolism: 15, 6
- Arginine and proline metabolism: 14, 5
- Tyrosine, Tryptophan, and Phenylalanine Metabolism: 14, 2
- Methionine Metabolism: 13, 7
- Inorganic Ion Transport and Metabolism: 13, 10
- Murein Recycling: 10, 2
- Threonine and Lysine Metabolism: 10, 4
- Cysteine Metabolism: 9, 4
- Histidine metabolism: 9, 3
- Membrane Metabolism: 9, 0
- Membrane Lipid Metabolism: 8, 3
- Reactions with no subsystem: 8, 3
- Pyruvate metabolism: 7, 4
- Butanoate metabolism: 6, 3
- Carbohydrates and related molecules: 6, 3
- Glycine and Serine Metabolism: 5, 3
- Pentose phosphate pathway: 5, 3
- Amino acids and related molecules: 5, 1
- Murein Biosynthesis: 5, 2
- PHAs Metabolism: 4, 0
- Nucleotide Metabolism: 4, 4
- Citric Acid Cycle: 4, 2
- Aromatic Compound degradation: 4, 0
- Folate Metabolism: 4, 3
- Fatty Acid Metabolism: 4, 0
- Fatty acid synthesis: 4, 0
- Transport, Outer Membrane: 3, 0
- Vitamins and Cofactor Biosynthesis: 3, 1
- Methylglyoxal Metabolism: 3, 2
- Oxidative Phosphorylation: 3, 5
- Sterol Biosynthesis: 3, 1
- Glycine, serine and threonine metabolism: 3, 2
- Valine, leucine and isoleucine degradation: 3, 2
- Nucleotides: 2, 1
- Alanine and Aspartate Metabolism: 2, 1
- Glycerolipid metabolism: 2, 2
- Starch metabolism: 2, 1
- ATP-driven transport: 2, 1
- Pyrimidine metabolism: 2, 2
- Folate biosynthesis: 2, 0
- Glutamate metabolism: 2, 2
- Calvin cycle/Pentose phosphate pathway: 2, 0
- Amino Acid Metabolism: 2, 1
- Starch and sucrose metabolism: 2, 1
- Anaplerotic Reactions: 2, 2
- NAD Metabolism: 2, 0
- Biomass and maintenance functions: 2, 1
- Gluconeogenesis: 2, 0
- Aminosugars metabolism: 1, 0
- Alternate Carbon, Butanediol Metabolism: 1, 2
- IMP Biosynthesis: 1, 0
- Stickland Reaction: 1, 0
- Phenylalanine, tyrosine and tryptophan biosynthesis: 1, 1
- Alternate Carbon and Nitrogen source, Amines and Polyamines Metabolism: 1, 0
- Secondary transporters: 1, 0
- Redox Metabolism: 1, 0
- Energy Metabolism: 1, 0
- Fructose and mannose metabolism: 1, 0
- One carbon pool by folate: 1, 0
- Purine metabolism: 1, 0
- Anaplerotic Pathway: 1, 0
- Inositol phosphate metabolism: 1, 0
- Nicotinate and nicotinamide metabolism: 1, 1
- TCA cycle: 1, 3
- Propanoate metabolism: 1, 0
- Raffinose Metabolism: 1, 1
- PEP-dependent transporter: 1, 1
- Glycogen and sucrose metabolism: 1, 0
- Lipopolysaccharide biosynthesis: 1, 1
- Cofactor and Prosthetic Group Metabolism: 1, 1
- Sulfur metabolism: 1, 0
- UREA CYCLE: 1, 1
- Nitrogen metabolism: 1, 0
- Central Metabolism: 1, 0
- Glycine, serine, alanine, and threonine metabolism: 1, 0

Biomass reaction Biomass reaction: 0.000215957 10-Formyltetrahydrofolate + 0.497466 L-Alanine + 0.000215957 S-Adenosyl-L-methionine + 0.286451 L-Arginine + 0.233442 L-Asparagine + 0.233442 L-Aspartate + 52.4155 ATP + 0.00504062 Calcium + 0.00504062 Chloride + 0.000557809 Coenzyme A + 9.68419e-05 Co2+ + 0.129292 CTP + 0.000686609 Cu2+ + 0.0886878 L-Cysteine + 0.0253397 DATP + 0.0261638 DCTP + 0.0261638 DGTP + 0.0253397 DTTP + 0.000215957 Flavin adenine dinucleotide oxidized + 0.00650293 Fe2+ + 0.00756142 Fe3+ + 0.254849 L-Glutamine + 0.254849 L-Glutamate + 0.59329 Glycine + 0.208303 GTP + 47.0666 H2O + 0.0917461 L-Histidine + 0.281354 L-Isoleucine + 0.189029 Potassium + 0.436303 L-Leucine + 0.332324 L-Lysine + 0.148832 L-Methionine + 0.00840103 Magnesium + 0.000215957 5,10-Methylenetetrahydrofolate + 0.000669178 Mn2+ + 9.68419e-05 Menaquinol 8 + 0.00177318 Nicotinamide adenine dinucleotide + 0.000432883 Nicotinamide adenine dinucleotide phosphate + 0.179414 L-Phenylalanine + 0.214074 L-Proline + 0.000215957 Pyridoxal 5'-phosphate + 0.000215957 Riboflavin + 0.208977 L-Serine + 0.004201 Sulfate + 0.000215957 5,6,7,8-Tetrahydrofolate + 0.000215957 Thiamine diphosphate + 0.245675 L-Threonine + 0.0550478 L-Tryptophan + 0.133541 L-Tyrosine + 0.0968419 Undecaprenyl-diphospho-N-acetylmuramoyl-(N-acetylglucosamine)-L-ala-D-glu-meso-2,6-diaminopimeloyl-D-ala-D-ala + 0.139553 UTP + 0.409798 L-Valine + 0.000330231 Zinc => 52.2462 ADP + 52.2462 H+ + 52.242 Phosphate + 0.749462 Diphosphate